Pathway: Bacterial chemotaxis - Betaproteobacteria bacterium UKL13-2
KEGG pathway beb02030
Organism: Betaproteobacteria bacterium UKL13-2 (Prokaryotes > Bacteria > Betaproteobacteria > unclassified Betaproteobacteria)
The steps and any description are KEGG's general ones. This genome's genes are matched to them by orthology.
Class: Cellular Processes > Cell motility

## Interactions and regulation (reference wiring, genes placed by orthology)
AEM42_11485 [cheA] activates AEM42_11340 [cheY]/AEM42_11490 [cheY] and AEM42_11465 [cheB] by phosphorylation.
AEM42_11465 [cheB] activates and inhibits AEM42_02500 [mcp]/AEM42_05315 [mcp] by demethylation.
AEM42_02500 [mcp]/AEM42_05315 [mcp] activates the complex of AEM42_05310 [cheW]/AEM42_11210 [cheW] + AEM42_11485 [cheA].
AEM42_11340 [cheY]/AEM42_11490 [cheY] acts indirectly on the complex of AEM42_11440 [fliN] + fliM + fliG.
The complex of AEM42_11440 [fliN] + fliM + fliG acts indirectly on the complex of AEM42_11350 [motA] + AEM42_11345 [motB].
AEM42_11470 [cheD] activates AEM42_02500 [mcp]/AEM42_05315 [mcp].
AEM42_11475 [cheR] activates and inhibits AEM42_02500 [mcp]/AEM42_05315 [mcp] by methylation.
AEM42_11335 [cheZ] inhibits AEM42_11340 [cheY]/AEM42_11490 [cheY] by dephosphorylation.
AEM42_11440 [fliN] inhibits AEM42_11340 [cheY]/AEM42_11490 [cheY] by dephosphorylation.

## Genes
AEM42_02500: hypothetical protein [K03406]
AEM42_05315: chemotaxis protein [K03406]
AEM42_11485: chemotaxis protein [K03407; EC 2.7.13.3]
AEM42_05310: chemotaxis protein CheW [K03408]
AEM42_11210: chemotaxis protein CheW [K03408]
AEM42_11340: chemotaxis protein CheY [K03413]
AEM42_11490: Fis family transcriptional regulator [K03413]
AEM42_11335: hypothetical protein [K03414]
AEM42_11465: chemotaxis protein [K03412; EC 3.1.1.61, 3.5.1.44]
AEM42_11470: chemotaxis protein CheD [K03411; EC 3.5.1.44]
AEM42_11475: chemotaxis protein CheR [K00575; EC 2.1.1.80]
fliG (AEM42_11405): flagellar motor switch protein G [K02410]
fliM (AEM42_11435): flagellar motor switch protein FliM [K02416]
AEM42_11440: flagellar motor switch protein FliN [K02417]
AEM42_11350: flagellar motor protein MotA [K02556]
AEM42_11345: flagellar motor protein MotB [K02557]
